One subsystem of Lactobacillus reuteri strain RC-14 (Tjmoutinho/Lactobacillus), a genome-scale metabolic model of Limosilactobacillus reuteri: 3 reactions and 3 genes.
The model file names no subsystems; reactions are grouped by the subsystem or pathway that their identifiers have in BiGG, VMH, KEGG or MetaCyc, so a group may be only a fragment of its pathway.

- NAD + 4-Hydroxy-5-phenyltetrahydro-1,3-oxazin-2-one <=> NADH + H+ + 5-Phenyl-1,3-oxazinane-2,4-dione in the cytosol. 4-hydroxy-5-phenyltetrahydro-1,3-oxazin-2-one:NAD+ oxidoreductase (EC 1.1.1.1), encoded by 1598_._370_._peg_._1887 or 1598_._370_._peg_._224 or 1598_._370_._peg_._535.
- NADH + H+ + Aldophosphamide <=> NAD + Alcophosphamide in the cytosol. alcophosphamide:NAD+ oxidoreductase (EC 1.1.1.1), encoded by 1598_._370_._peg_._1887 or 1598_._370_._peg_._224 or 1598_._370_._peg_._535.
- NAD + 2-Phenyl-1,3-propanediol monocarbamate <=> NADH + H+ + 3-Carbamoyl-2-phenylpropionaldehyde in the cytosol. 2-phenyl-1,3-propanediol monocarbamate:NAD+ oxidoreductase (EC 1.1.1.1), encoded by 1598_._370_._peg_._1887 or 1598_._370_._peg_._224 or 1598_._370_._peg_._535.

Subsystem: Drug metabolism - cytochrome P450